One subsystem of Lactobacillus coryniformis subsp. coryniformis KCTC 3167 = DSM 20001 (Tjmoutinho/Lactobacillus), a genome-scale metabolic model of Loigolactobacillus coryniformis subsp. coryniformis KCTC 3167 = DSM 20001: 19 reactions and 17 genes.
The model file names no subsystems; reactions are grouped by the subsystem or pathway that their identifiers have in BiGG, VMH, KEGG or MetaCyc, so a group may be only a fragment of its pathway.

1. gamma-glutamyl-gamma aminobutyric acid dehydrogenase, EC 1.2.1.-
   H2O + NADP + gamma-glutamyl-gamma-butyraldehyde => NADPH + 2 H+ + gamma-Glutamyl-GABA  (cytosol)
   Genes: 913848_._6_._peg_._2248

2. N2-Acetyl-L-ornithine:2-oxoglutarate aminotransferase, EC 2.6.1.11
   2-Oxoglutarate + N-Acetylornithine <=> L-Glutamate + 2-Acetamido-5-oxopentanoate  (cytosol)
   Genes: 913848_._6_._peg_._990

3. ATP:L-glutamate 5-phosphotransferase, EC 2.7.2.11
   ATP + L-Glutamate <=> ADP + L-Glutamyl 5-phosphate  (cytosol)
   Genes: 913848_._6_._peg_._806

4. L-glutamate-5-semialdehyde:NADP+ 5-oxidoreductase (phosphorylating), EC 1.2.1.41
   NADPH + H+ + L-Glutamyl 5-phosphate => NADP + Phosphate + L-Glutamate5-semialdehyde  (cytosol)
   Genes: 913848_._6_._peg_._807

5. L-glutamate 5-semialdehyde dehydratase (spontaneous)
   L-Glutamate5-semialdehyde => H2O + H+ + 1-Pyrroline-5-carboxylate  (cytosol)

6. L-Proline:NADP+ 5-oxidoreductase, EC 1.5.1.2
   NADP + L-Proline <=> NADPH + 2 H+ + 1-Pyrroline-5-carboxylate  (cytosol)
   Genes: 913848_._6_._peg_._60

7. L-Proline:NAD+ 5-oxidoreductase, EC 1.5.1.2
   NAD + L-Proline <=> NADH + 2 H+ + 1-Pyrroline-5-carboxylate  (cytosol)
   Genes: 913848_._6_._peg_._60

8. Acetyl-CoA:L-glutamate N-acetyltransferase, EC 2.3.1.1
   Acetyl-CoA + L-Glutamate => CoA + H+ + N-Acetyl-L-glutamate  (cytosol)
   Genes: 913848_._6_._peg_._988

9. N2-Acetyl-L-ornithine:L-glutamate N-acetyltransferase, EC 2.3.1.35
   L-Glutamate + N-Acetylornithine <=> Ornithine + N-Acetyl-L-glutamate  (cytosol)
   Genes: 913848_._6_._peg_._988

10. L-ornithine carboxy-lyase (putrescine-forming), EC 4.1.1.17
   Ornithine + H+ => CO2 + Putrescine  (cytosol)
   Genes: 913848_._6_._peg_._227

11. N2-Acetyl-L-ornithine amidohydrolase, EC 3.5.1.14, 3.5.1.16
   H2O + N-Acetylornithine <=> Acetate + Ornithine  (cytosol)
   Genes: 913848_._6_._peg_._1494

12. L-Arginine:4-aminobutanoate amidinotransferase, EC 2.1.4.1
   L-Arginine + GABA <=> Ornithine + 4-Guanidinobutanoate  (cytosol)
   Genes: 913848_._6_._peg_._2452 or 913848_._6_._peg_._976

13. Carbamoyl-phosphate:L-ornithine carbamoyltransferase, EC 2.1.3.3
   Ornithine + Carbamoylphosphate => Phosphate + H+ + Citrulline  (cytosol)
   Genes: 913848_._6_._peg_._991

14. ATP:N-acetyl-L-glutamate 5-phosphotransferase, EC 2.7.2.8
   ATP + N-Acetyl-L-glutamate <=> ADP + n-acetylglutamyl-phosphate  (cytosol)
   Genes: 913848_._6_._peg_._989 or 913848_._6_._peg_._989

15. N-acetyl-L-glutamate-5-semialdehyde:NADP+ 5-oxidoreductase (phosphrylating), EC 1.2.1.38
   NADPH + H+ + n-acetylglutamyl-phosphate => NADP + Phosphate + 2-Acetamido-5-oxopentanoate  (cytosol)
   Genes: 913848_._6_._peg_._987

16. carbamoyl-phosphate:N2-acetyl-L-ornithine carbamoyltransferase, EC 2.1.3.9
   Carbamoylphosphate + N-Acetylornithine => Phosphate + H+ + N-Acetyl-L-citrulline  (cytosol)
   Genes: 913848_._6_._peg_._422 or 913848_._6_._peg_._799

17. 4-aminobutanal:NAD+ 1-oxidoreductase, EC 1.2.1.-, 1.2.1.19, 1.2.1.3
   H2O + NAD + 4-Aminobutanal => NADH + 2 H+ + GABA  (cytosol)
   Genes: 913848_._6_._peg_._2248

18. rxn05126, EC 1.2.1.-
   H2O + NAD + gamma-glutamyl-gamma-butyraldehyde => NADH + 2 H+ + gamma-Glutamyl-GABA  (cytosol)
   Genes: 913848_._6_._peg_._2248

19. Urea-1-carboxylate amidohydrolase, EC 3.5.1.54
   H2O + 3 H+ + Allophanate => 2 CO2 + 2 NH3  (cytosol)
   Genes: 913848_._6_._peg_._195 and 913848_._6_._peg_._196

Subsystem: Arginine and proline metabolism